One subsystem of AGORA2 Escherichia coli 2845350, a genome-scale metabolic model of Escherichia coli 2845350, version 2.01: 5 reactions and 6 genes.

1. 6-phospho-3-hexuloisomerase, EC 5.3.1.27
   D-arabino-6-Phospho-hex-3-ulose ⇌ D-Fructose 6-phosphate  (cytosol)
   Genes: EC2845350_RS20790 or WP_001720742.1

2. alpha,beta-Dihydroxyethyl-TPP:formaldehyde glycolaldehydetransferase
   alpha,beta-Dihydroxyethyl-ThDP + formaldehyde ⇌ glycerone + H+ + Thiamine diphosphate  (cytosol)
   Genes: WP_000006815.1

3. D-Xylulose-5-phosphate:formaldehyde glycolaldehydetransferase
   formaldehyde + D-xylulose 5-phosphate(2-) ⇌ glycerone + Glyceraldehyde 3-phosphate  (cytosol)
   Genes: WP_000006815.1

4. formaldehyde dehydrogenase, EC 1.1.1, 1.1.1.284
   hydroxymethylglutathione + NAD+ ⇌ S-formylglutathionate(1-) + H+ + NADH  (cytosol)
   Genes: EC2845350_RS02595 or WP_001399967.1

5. S-(hydroxymethyl)glutathione:NADP+ oxidoreductase, EC 1.1.1.284
   S-(hydroxymethyl)glutathione(1-) + NADP+ ⇌ S-formylglutathionate(1-) + H+ + NADPH  (cytosol)
   Genes: WP_000646137.1 or (WP_001399967.1 or EC2845350_RS02595)

Genes: EC2845350_RS20790, WP_001720742.1, WP_000006815.1, EC2845350_RS02595, WP_001399967.1, WP_000646137.1

Subsystem: Methane metabolism